Transport, Inner Membrane in Escherichia coli (genome 562.58149) (part 1 of 2)
Subsystem of BiGGr 562_58149, a genome-scale metabolic model of Escherichia coli (genome 562.58149). It holds 301 reactions and 276 genes.
The model file names no subsystems; reactions are grouped by the subsystem or pathway that their identifiers have in BiGG, VMH, KEGG or MetaCyc, so a group may be only a fragment of its pathway.

1. sucrose transport via PEP:Pyr  (periplasm) (SUCptspp)
   phosphonatoenolpyruvate [cytosol] + sucrose [periplasm] => pyruvate [cytosol] + sucrose 6(F)-phosphate(2-) [cytosol]
   Genes: HGMBMBNG_01330 and HGMBMBNG_01332 and HGMBMBNG_01331 and HGMBMBNG_01319

2. pyruvate reversible transport via proton symport (periplasm) (PYRt2rpp)
   hydron [periplasm] + pyruvate [periplasm] <=> hydron [cytosol] + pyruvate [cytosol]

3. 2-oxoglutarate reversible transport via symport (periplasm) (AKGt2rpp)
   2-oxoglutarate(2-) [periplasm] + hydron [periplasm] <=> 2-oxoglutarate(2-) [cytosol] + hydron [cytosol]
   Genes: HGMBMBNG_01159

4. L-tryptophan reversible transport via proton symport (periplasm) (TRPt2rpp)
   hydron [periplasm] + L-tryptophan zwitterion [periplasm] <=> hydron [cytosol] + L-tryptophan zwitterion [cytosol]
   Genes: HGMBMBNG_00577 or HGMBMBNG_04503 or HGMBMBNG_03641

5. L-tyrosine reversible transport via proton symport (periplasm) (TYRt2rpp)
   hydron [periplasm] + L-tyrosine [periplasm] <=> hydron [cytosol] + L-tyrosine [cytosol]
   Genes: HGMBMBNG_01836 or HGMBMBNG_03641

6. Xanthosine transport via proton symport (periplasm) (XTSNt2rpp)
   hydron [periplasm] + xanthosine [periplasm] <=> hydron [cytosol] + xanthosine [cytosol]
   Genes: HGMBMBNG_01342

7. acetoacetate transport via proton symport  (periplasm) (ACACt2pp)
   acetoacetate [periplasm] + hydron [periplasm] <=> acetoacetate [cytosol] + hydron [cytosol]
   Genes: HGMBMBNG_01534

8. L-arabinose transport via proton symport (periplasm) (ARBt2rpp)
   aldehydo-L-arabinose [periplasm] + hydron [periplasm] <=> aldehydo-L-arabinose [cytosol] + hydron [cytosol]
   Genes: HGMBMBNG_00924

9. L-arabinose transport via proton antiport (periplasm) (ARBt3ipp)
   aldehydo-L-arabinose [cytosol] + hydron [periplasm] => aldehydo-L-arabinose [periplasm] + hydron [cytosol]
   Genes: HGMBMBNG_02213

10. L-arabinose transport via ABC system (periplasm) (ARBabcpp), EC 3.6.3.17
   aldehydo-L-arabinose [periplasm] + ATP(4-) [cytosol] + water [cytosol] => ADP(3-) [cytosol] + aldehydo-L-arabinose [cytosol] + hydron [cytosol] + hydrogenphosphate [cytosol]
   Genes: HGMBMBNG_01844 and HGMBMBNG_01842 and HGMBMBNG_01843

11. adenine transport via proton symport (reversible) (periplasm) (ADEt2rpp)
   adenine [periplasm] + hydron [periplasm] <=> adenine [cytosol] + hydron [cytosol]
   Genes: HGMBMBNG_00052 or HGMBMBNG_04498 or HGMBMBNG_00040

12. allantoin transport in via proton symport (periplasm) (ALLTNt2rpp)
   1-(5-hydroxy-2-oxo-2,3-dihydroimidazol-4-yl)urea [periplasm] + hydron [periplasm] <=> 1-(5-hydroxy-2-oxo-2,3-dihydroimidazol-4-yl)urea [cytosol] + hydron [cytosol]
   Genes: HGMBMBNG_03284

13. L-asparagine reversible transport via proton symport (periplasm) (ASNt2rpp)
   L-asparagine [periplasm] + hydron [periplasm] <=> L-asparagine [cytosol] + hydron [cytosol]
   Genes: HGMBMBNG_02301

14. L-fucose transport via proton symport (periplasm) (FUCtpp)
   alpha-L-fucose [periplasm] + hydron [periplasm] <=> alpha-L-fucose [cytosol] + hydron [cytosol]
   Genes: HGMBMBNG_00963

15. D-galactarte transport via proton symport, reversible (periplasm) (GALCTt2rpp)
   galactarate(2-) [periplasm] + hydron [periplasm] <=> galactarate(2-) [cytosol] + hydron [cytosol]
   Genes: HGMBMBNG_00975 or HGMBMBNG_00613

16. acetate reversible transport via proton symport (periplasm) (ACt2rpp)
   acetate [periplasm] + hydron [periplasm] <=> acetate [cytosol] + hydron [cytosol]
   Genes: HGMBMBNG_03740

17. 2-dehydro-3-deoxy-D-gluconate transport via proton symport, reversible (periplasm) (DDGLCNt2rpp)
   2-dehydro-3-deoxy-D-gluconate [periplasm] + hydron [periplasm] <=> 2-dehydro-3-deoxy-D-gluconate [cytosol] + hydron [cytosol]
   Genes: HGMBMBNG_04298

18. Butyrate transport via proton symport, reversible (periplasm) (BUTt2rpp)
   butyrate [periplasm] + hydron [periplasm] <=> butyrate [cytosol] + hydron [cytosol]
   Genes: HGMBMBNG_01534

19. L-carnitine outward transport (H+ antiport) (CRNt2rpp)
   (R)-carnitine [periplasm] + hydron [periplasm] <=> (R)-carnitine [cytosol] + hydron [cytosol]
   Genes: HGMBMBNG_04047

20. D-carnitine outward transport (H+ antiport) (CRNDt2rpp)
   (S)-carnitine [periplasm] + hydron [periplasm] <=> (S)-carnitine [cytosol] + hydron [cytosol]
   Genes: HGMBMBNG_04047

21. L-carnitine/D-carnitine antiporter (periplasm) (CRNt8pp)
   (S)-carnitine [cytosol] + (R)-carnitine [periplasm] => (S)-carnitine [periplasm] + (R)-carnitine [cytosol]
   Genes: HGMBMBNG_03709

22. D-carnitine transport via ABC system (periplasm) (CRNDabcpp)
   ATP(4-) [cytosol] + (S)-carnitine [periplasm] + water [cytosol] => ADP(3-) [cytosol] + (S)-carnitine [cytosol] + hydron [cytosol] + hydrogenphosphate [cytosol]
   Genes: HGMBMBNG_01092 and HGMBMBNG_01094 and HGMBMBNG_01093

23. cronobetaine outward transport (H+ antiport) (CTBTt2rpp)
   (E)-4-(trimethylammonio)but-2-enoate [periplasm] + hydron [periplasm] <=> (E)-4-(trimethylammonio)but-2-enoate [cytosol] + hydron [cytosol]
   Genes: HGMBMBNG_04047

24. phenylacetaldehyde reversible transport via proton symport (periplasm) (PACALDt2rpp)
   hydron [periplasm] + phenylacetaldehyde [periplasm] <=> hydron [cytosol] + phenylacetaldehyde [cytosol]

25. L-lactate reversible transport via proton symport (periplasm) (L_LACt2rpp)
   hydron [periplasm] + (S)-lactate [periplasm] <=> hydron [cytosol] + (S)-lactate [cytosol]
   Genes: HGMBMBNG_00104 or HGMBMBNG_00768

26. Indole transport via proton symport, irreversible (periplasm) (INDOLEt2pp)
   hydron [cytosol] + 3H-indole [cytosol] => hydron [periplasm] + 3H-indole [periplasm]
   Genes: HGMBMBNG_00478 and HGMBMBNG_00479 and HGMBMBNG_00702

27. succinate transport via proton symport (2 H) (periplasm) (SUCCt2_2pp)
   2 hydron [periplasm] + succinate(2-) [periplasm] => 2 hydron [cytosol] + succinate(2-) [cytosol]
   Genes: HGMBMBNG_00187 or HGMBMBNG_03740

28. L-proline reversible transport via proton symport (periplasm) (PROt2rpp)
   hydron [periplasm] + L-proline [periplasm] <=> hydron [cytosol] + L-proline [cytosol]
   Genes: HGMBMBNG_04047 or HGMBMBNG_03396

29. D-glycerate transport via proton symport, reversible (periplasm) (GLYCAt2rpp)
   D-glycerate [periplasm] + hydron [periplasm] <=> D-glycerate [cytosol] + hydron [cytosol]
   Genes: HGMBMBNG_00613 or HGMBMBNG_00975

30. L-glutamate transport via proton symport, reversible (periplasm) (GLUt2rpp)
   L-glutamate(1-) [periplasm] + hydron [periplasm] <=> L-glutamate(1-) [cytosol] + hydron [cytosol]
   Genes: HGMBMBNG_04082

31. 4-aminobutyrate/glutamate antiport (periplasm) (GLUABUTt7pp)
   gamma-aminobutyric acid [cytosol] + L-glutamate(1-) [periplasm] <=> gamma-aminobutyric acid [periplasm] + L-glutamate(1-) [cytosol]
   Genes: HGMBMBNG_02259

32. 4-aminobutyrate transport in via proton symport (periplasm) (ABUTt2pp)
   gamma-aminobutyric acid [periplasm] + hydron [periplasm] => gamma-aminobutyric acid [cytosol] + hydron [cytosol]
   Genes: HGMBMBNG_01108

33. 3-hydroxycinnamic acid transport via proton symport, reversible (periplasm) (HCINNMt2rpp)
   trans-3-coumarate [periplasm] + hydron [periplasm] <=> trans-3-coumarate [cytosol] + hydron [cytosol]
   Genes: HGMBMBNG_03439

34. L-histidine reversible transport via proton symport (periplasm) (HISt2rpp)
   hydron [periplasm] + L-histidine zwitterion [periplasm] <=> hydron [cytosol] + L-histidine zwitterion [cytosol]
   Genes: HGMBMBNG_03641

35. D-galacturonate transport via proton symport, reversible (periplasm) (GALURt2rpp)
   aldehydo-D-galacturonate [periplasm] + hydron [periplasm] <=> aldehydo-D-galacturonate [cytosol] + hydron [cytosol]
   Genes: HGMBMBNG_00646

36. D-gluconate transport via proton symport, reversible (periplasm) (GLCNt2rpp)
   D-gluconate [periplasm] + hydron [periplasm] <=> D-gluconate [cytosol] + hydron [cytosol]
   Genes: HGMBMBNG_00306 or HGMBMBNG_00328

37. D-glucarate transport via proton symport, reversible (periplasm) (GLCRt2rpp)
   D-glucarate(2-) [periplasm] + hydron [periplasm] <=> D-glucarate(2-) [cytosol] + hydron [cytosol]
   Genes: HGMBMBNG_00613 or HGMBMBNG_00975

38. 3-phenylpropionate transport via proton symport, reversible (periplasm) (PPPNt2rpp)
   hydron [periplasm] + 3-phenylpropionate [periplasm] <=> hydron [cytosol] + 3-phenylpropionate [cytosol]
   Genes: HGMBMBNG_01210

39. D-glucuronate transport via proton symport, reversible (periplasm) (GLCURt2rpp)
   D-glucopyranuronate [periplasm] + hydron [periplasm] <=> D-glucopyranuronate [cytosol] + hydron [cytosol]
   Genes: HGMBMBNG_04298 or HGMBMBNG_00646

40. glycolate transport via proton symport, reversible (periplasm) (GLYCLTt2rpp)
   glycolate [periplasm] + hydron [periplasm] <=> glycolate [cytosol] + hydron [cytosol]
   Genes: HGMBMBNG_00104 or HGMBMBNG_00768

41. 3-(3-hydroxyphenyl)propionate transport via proton symport, reversible (periplasm) (HPPPNt2rpp)
   3-(3-hydroxyphenyl)propanoate [periplasm] + hydron [periplasm] <=> 3-(3-hydroxyphenyl)propanoate [cytosol] + hydron [cytosol]
   Genes: HGMBMBNG_03439

42. hexanoate transport via proton symport, reversible (periplasm) (HEXt2rpp)
   hydron [periplasm] + hexanoate [periplasm] <=> hydron [cytosol] + hexanoate [cytosol]
   Genes: HGMBMBNG_01534

43. D-lactate transport via proton symport (periplasm) (D_LACt2pp)
   hydron [periplasm] + (R)-lactate [periplasm] <=> hydron [cytosol] + (R)-lactate [cytosol]
   Genes: HGMBMBNG_00104 or HGMBMBNG_00768

44. L-phenylalanine reversible transport via proton symport (periplasm) (PHEt2rpp)
   hydron [periplasm] + L-phenylalanine zwitterion [periplasm] <=> hydron [cytosol] + L-phenylalanine zwitterion [cytosol]
   Genes: HGMBMBNG_03242 or HGMBMBNG_03641

45. 5-Methylthio-D-ribose transport via proton symport (periplasm) (5MTRtpp)
   S-methyl-5-thio-D-ribofuranose [cytosol] + hydron [cytosol] => S-methyl-5-thio-D-ribofuranose [periplasm] + hydron [periplasm]

46. thymidine transport in via proton symport (periplasm) (THMDt2pp)
   hydron [periplasm] + thymidine [periplasm] => hydron [cytosol] + thymidine [cytosol]
   Genes: HGMBMBNG_00776 or HGMBMBNG_01354

47. 3-hydroxypropionate transport via proton symport (periplasm) (3HPPtpp)
   3-hydroxypropionate [cytosol] + hydron [cytosol] => 3-hydroxypropionate [periplasm] + hydron [periplasm]

48. D-xylose transport in via proton symport (periplasm) (XYLt2pp)
   hydron [periplasm] + D-xylopyranose [periplasm] => hydron [cytosol] + D-xylopyranose [cytosol]
   Genes: HGMBMBNG_04133

49. p-aminobenzoyl glutamate:H+ symporter (4ABZGLUtr)
   N-(4-aminobenzoyl)-L-glutamate [periplasm] + hydron [periplasm] <=> N-(4-aminobenzoyl)-L-glutamate [cytosol] + hydron [cytosol]
   Genes: HGMBMBNG_02381

50. L-idonate transport via proton symport, reversible (periplasm) (IDONt2rpp), EC 3.6.3
   hydron [periplasm] + L-idonate [periplasm] <=> hydron [cytosol] + L-idonate [cytosol]
   Genes: GAP

51. D-fructuronate transport via proton symport, reversible (periplasm) (FRUURt2rpp)
   D-fructofuranuronate [periplasm] + hydron [periplasm] <=> D-fructofuranuronate [cytosol] + hydron [cytosol]
   Genes: GAP

52. 5-Dehydro-D-gluconate transport via proton symport, reversible (periplasm) (5DGLCNt2rpp)
   5-dehydro-D-gluconate [periplasm] + hydron [periplasm] <=> 5-dehydro-D-gluconate [cytosol] + hydron [cytosol]
   Genes: GAP

53. uridine transport in via proton symport (periplasm) (URIt2pp)
   hydron [periplasm] + uridine [periplasm] => hydron [cytosol] + uridine [cytosol]
   Genes: HGMBMBNG_01342

54. L-xylulose transport in via proton symport (periplasm) (XYLUt2pp)
   hydron [periplasm] + L-xylulose [periplasm] => hydron [cytosol] + L-xylulose [cytosol]
   Genes: HGMBMBNG_00132 and HGMBMBNG_00131 and HGMBMBNG_00130

55. N-acetylneuraminate proton symport (periplasm) (ACNAMt2pp)
   N-acetyl-beta-neuraminate [periplasm] + hydron [periplasm] => N-acetyl-beta-neuraminate [cytosol] + hydron [cytosol]
   Genes: HGMBMBNG_00519

56. adenosine transport in via proton symport (periplasm) (ADNt2pp)
   adenosine [periplasm] + hydron [periplasm] => adenosine [cytosol] + hydron [cytosol]
   Genes: HGMBMBNG_00776 or HGMBMBNG_01354

57. L-aspartate transport in via proton symport (periplasm) (ASPt2pp)
   L-aspartate(1-) [periplasm] + hydron [periplasm] => L-aspartate(1-) [cytosol] + hydron [cytosol]
   Genes: HGMBMBNG_04082

58. succinate:aspartate antiporter (periplasm) (SUCASPtpp)
   L-aspartate(1-) [periplasm] + succinate(2-) [cytosol] <=> L-aspartate(1-) [cytosol] + succinate(2-) [periplasm]
   Genes: HGMBMBNG_04017 or HGMBMBNG_04033 or HGMBMBNG_03193

59. L-aspartate uptake via facillitated diffusion (ASPtpp)
   L-aspartate(1-) [periplasm] <=> L-aspartate(1-) [cytosol]
   Genes: HGMBMBNG_02513

60. succinate:fumarate antiporter (periplasm) (SUCFUMtpp)
   fumarate(2-) [periplasm] + succinate(2-) [cytosol] <=> fumarate(2-) [cytosol] + succinate(2-) [periplasm]
   Genes: HGMBMBNG_04033 or HGMBMBNG_03193 or HGMBMBNG_04017

61. fumarate transport via diffusion in (periplasm) (FUMt1pp)
   fumarate(2-) [periplasm] <=> fumarate(2-) [cytosol]
   Genes: HGMBMBNG_02513

62. Tartrate/succinate antiporter (periplasm) (TARTRt7pp)
   succinate(2-) [cytosol] + L-tartrate(2-) [periplasm] <=> succinate(2-) [periplasm] + L-tartrate(2-) [cytosol]
   Genes: HGMBMBNG_00674

63. Succintate transport via proton symport (3 H) (periplasm) (SUCCt2_3pp)
   3 hydron [periplasm] + succinate(2-) [periplasm] => 3 hydron [cytosol] + succinate(2-) [cytosol]
   Genes: HGMBMBNG_04033 or HGMBMBNG_04017

64. Citrate transport via succinate antiport (periplasm) (CITt7pp)
   citrate(3-) [periplasm] + succinate(2-) [cytosol] => citrate(3-) [cytosol] + succinate(2-) [periplasm]
   Genes: HGMBMBNG_03202

65. citrate transport out via proton antiport (periplasm) (CITt3pp)
   citrate(3-) [cytosol] + hydron [periplasm] => citrate(3-) [periplasm] + hydron [cytosol]

66. succinate:malate antiporter (periplasm) (SUCMALtpp)
   (S)-malate(2-) [periplasm] + succinate(2-) [cytosol] <=> (S)-malate(2-) [cytosol] + succinate(2-) [periplasm]
   Genes: HGMBMBNG_04017 or HGMBMBNG_04033 or HGMBMBNG_03193

67. L-malate transport out via proton antiport (periplasm) (MALt3pp)
   hydron [periplasm] + (S)-malate(2-) [cytosol] => hydron [cytosol] + (S)-malate(2-) [periplasm]

68. Malate transport via proton symport (2 H) (periplasm) (MALt2_2pp)
   2 hydron [periplasm] + (S)-malate(2-) [periplasm] => 2 hydron [cytosol] + (S)-malate(2-) [cytosol]
   Genes: HGMBMBNG_00187

69. Malate transport via proton symport (3 H) (periplasm) (MALt2_3pp)
   3 hydron [periplasm] + (S)-malate(2-) [periplasm] => 3 hydron [cytosol] + (S)-malate(2-) [cytosol]
   Genes: HGMBMBNG_04033 or HGMBMBNG_04017

70. succinate:D-tartrate antiporter (periplasm) (SUCTARTtpp)
   succinate(2-) [cytosol] + D-tartrate(2-) [periplasm] <=> succinate(2-) [periplasm] + D-tartrate(2-) [cytosol]
   Genes: HGMBMBNG_04033

71. succinate transport via diffusion in (periplasm) (SUCCt1pp)
   succinate(2-) [periplasm] <=> succinate(2-) [cytosol]
   Genes: HGMBMBNG_02513

72. Aspartate transport via proton symport (2 H) (periplasm) (ASPt2_2pp)
   L-aspartate(1-) [periplasm] + 2 hydron [periplasm] => L-aspartate(1-) [cytosol] + 2 hydron [cytosol]
   Genes: HGMBMBNG_00187

73. L-asparate transport via proton symport (3 H) (periplasm) (ASPt2_3pp)
   L-aspartate(1-) [periplasm] + 3 hydron [periplasm] => L-aspartate(1-) [cytosol] + 3 hydron [cytosol]
   Genes: HGMBMBNG_04017 or HGMBMBNG_04033

74. deoxyguanosine transport in via proton symport (periplasm) (DGSNt2pp)
   2'-deoxyguanosine [periplasm] + hydron [periplasm] => 2'-deoxyguanosine [cytosol] + hydron [cytosol]
   Genes: HGMBMBNG_00776

75. deoxyinosine transport in via proton symport (periplasm) (DINSt2pp)
   2'-deoxyinosine [periplasm] + hydron [periplasm] => 2'-deoxyinosine [cytosol] + hydron [cytosol]
   Genes: HGMBMBNG_00776

76. deoxyuridine transport in via proton symport (periplasm) (DURIt2pp)
   2'-deoxyuridine [periplasm] + hydron [periplasm] => 2'-deoxyuridine [cytosol] + hydron [cytosol]
   Genes: HGMBMBNG_01354 or HGMBMBNG_00776

77. D-galactose transport in via proton symport (periplasm) (GALt2pp)
   alpha-D-galactose [periplasm] + hydron [periplasm] => alpha-D-galactose [cytosol] + hydron [cytosol]
   Genes: HGMBMBNG_00797

78. Fumarate transport via proton symport (2 H) (periplasm) (FUMt2_2pp)
   fumarate(2-) [periplasm] + 2 hydron [periplasm] => fumarate(2-) [cytosol] + 2 hydron [cytosol]
   Genes: HGMBMBNG_00187

79. Fumarate transport via proton symport (3 H) (periplasm) (FUMt2_3pp)
   fumarate(2-) [periplasm] + 3 hydron [periplasm] => fumarate(2-) [cytosol] + 3 hydron [cytosol]
   Genes: HGMBMBNG_04017 or HGMBMBNG_04033 or HGMBMBNG_03193

80. cytosine transport in via proton symport (periplasm) (CSNt2pp)
   cytosine [periplasm] + hydron [periplasm] => cytosine [cytosol] + hydron [cytosol]
   Genes: HGMBMBNG_03456

81. Cyanate transport via proton symport (periplasm) (CYNTt2pp)
   cyanate [periplasm] + hydron [periplasm] => cyanate [cytosol] + hydron [cytosol]
   Genes: HGMBMBNG_03451

82. cytidine transport in via proton symport (periplasm) (CYTDt2pp)
   cytidine [periplasm] + hydron [periplasm] => cytidine [cytosol] + hydron [cytosol]
   Genes: HGMBMBNG_01354 or HGMBMBNG_00776

83. deoxyadenosine transport in via proton symport (periplasm) (DADNt2pp)
   2'-deoxyadenosine [periplasm] + hydron [periplasm] => 2'-deoxyadenosine [cytosol] + hydron [cytosol]
   Genes: HGMBMBNG_01354 or HGMBMBNG_00776

84. deoxycytidine transport in via proton symport (periplasm) (DCYTt2pp)
   2'-deoxycytidine [periplasm] + hydron [periplasm] => 2'-deoxycytidine [cytosol] + hydron [cytosol]
   Genes: HGMBMBNG_01354 or HGMBMBNG_00776

85. Lysine/Cadaverine antiporter (periplasm) (CADVtpp)
   cadaverine(2+) [cytosol] + hydron [periplasm] + L-lysinium(1+) [periplasm] => cadaverine(2+) [periplasm] + hydron [cytosol] + L-lysinium(1+) [cytosol]
   Genes: HGMBMBNG_04023

86. L-lysine transport out via proton antiport (cytoplasm to periplasm) (LYSt3pp)
   hydron [periplasm] + L-lysinium(1+) [cytosol] => hydron [cytosol] + L-lysinium(1+) [periplasm]
   Genes: HGMBMBNG_00820 or HGMBMBNG_02902

87. L-lysine transport via ABC system (periplasm) (LYSabcpp), EC 3.6.3.21
   ATP(4-) [cytosol] + water [cytosol] + L-lysinium(1+) [periplasm] => ADP(3-) [cytosol] + hydron [cytosol] + L-lysinium(1+) [cytosol] + hydrogenphosphate [cytosol]
   Genes: HGMBMBNG_01445 and HGMBMBNG_01447 and HGMBMBNG_01443 and HGMBMBNG_01446

88. L-lysine transport in via proton symport (periplasm) (LYSt2pp)
   hydron [periplasm] + L-lysinium(1+) [periplasm] => hydron [cytosol] + L-lysinium(1+) [cytosol]
   Genes: HGMBMBNG_01601

89. enterochelin transport (secretion) (FEENTERtpp)
   enterobactin [cytosol] + hydron [periplasm] => enterobactin [periplasm] + hydron [cytosol]
   Genes: HGMBMBNG_03226

90. putrescine transport in via proton symport (PTRCt2pp)
   hydron [periplasm] + 1,4-butanediammonium [periplasm] => hydron [cytosol] + 1,4-butanediammonium [cytosol]
   Genes: HGMBMBNG_03129 or HGMBMBNG_02421 or HGMBMBNG_01744

91. putrescine/ornithine antiporter (periplasm) (PTRCORNt7pp)
   L-ornithinium(1+) [cytosol] + 1,4-butanediammonium [periplasm] <=> L-ornithinium(1+) [periplasm] + 1,4-butanediammonium [cytosol]
   Genes: HGMBMBNG_03129

92. ornithine transport via ABC system (periplasm) (ORNabcpp), EC 3.6.3.21
   ATP(4-) [cytosol] + water [cytosol] + L-ornithinium(1+) [periplasm] => ADP(3-) [cytosol] + hydron [cytosol] + L-ornithinium(1+) [cytosol] + hydrogenphosphate [cytosol]
   Genes: HGMBMBNG_01446 and HGMBMBNG_01445 and HGMBMBNG_01447 and HGMBMBNG_01443

93. arginine/ornithine antiporter (periplasm) (ARGORNt7pp)
   L-argininium(1+) [periplasm] + L-ornithinium(1+) [cytosol] <=> L-argininium(1+) [cytosol] + L-ornithinium(1+) [periplasm]
   Genes: HGMBMBNG_02149

94. Arginine/agmatine antiport (periplasm) (ARGAGMt7pp)
   agmatinium(2+) [cytosol] + L-argininium(1+) [periplasm] <=> agmatinium(2+) [periplasm] + L-argininium(1+) [cytosol]
   Genes: HGMBMBNG_04042

95. L-arginine transport out via proton antiport (cytoplasm to periplasm) (ARGt3pp)
   L-argininium(1+) [cytosol] + hydron [periplasm] => L-argininium(1+) [periplasm] + hydron [cytosol]
   Genes: HGMBMBNG_00820

96. L-arginine transport via ABC system (periplasm) (ARGabcpp), EC 3.6.3.21
   L-argininium(1+) [periplasm] + ATP(4-) [cytosol] + water [cytosol] => ADP(3-) [cytosol] + L-argininium(1+) [cytosol] + hydron [cytosol] + hydrogenphosphate [cytosol]
   Genes: (HGMBMBNG_01445 and HGMBMBNG_01447 and HGMBMBNG_01443 and HGMBMBNG_01446) or (HGMBMBNG_02912 and HGMBMBNG_02916 and HGMBMBNG_02913 and HGMBMBNG_02914 and HGMBMBNG_02915)

97. Lipoate transport via proton symport (periplasm) (LIPOt2pp)
   hydron [periplasm] + (R)-lipoic acid [periplasm] => hydron [cytosol] + (R)-lipoic acid [cytosol]

98. shikimate transport in via proton symport (periplasm) (SKMt2pp)
   hydron [periplasm] + shikimate [periplasm] => hydron [cytosol] + shikimate [cytosol]
   Genes: HGMBMBNG_01764

99. melibiose transport in via symport (periplasm) (MELIBt2pp)
   hydron [periplasm] + melibiose [periplasm] => hydron [cytosol] + melibiose [cytosol]
   Genes: HGMBMBNG_04036 or HGMBMBNG_03449

100. melibiose transport in via antiport (periplasm) (MELIBt3ipp)
   hydron [periplasm] + melibiose [cytosol] => hydron [cytosol] + melibiose [periplasm]
   Genes: HGMBMBNG_02213

101. L-rhamnose transport via proton symport (periplasm) (RMNtpp)
   hydron [periplasm] + L-rhamnopyranose [periplasm] => hydron [cytosol] + L-rhamnopyranose [cytosol]
   Genes: HGMBMBNG_04300

102. inosine transport in via proton symport (periplasm) (INSt2pp)
   hydron [periplasm] + inosine [periplasm] => hydron [cytosol] + inosine [cytosol]
   Genes: HGMBMBNG_00776 or HGMBMBNG_01342 or HGMBMBNG_01354

103. inosine transport out via proton antiport (perisplasm) (INSt3pp)
   hydron [periplasm] + inosine [cytosol] => hydron [cytosol] + inosine [periplasm]
   Genes: HGMBMBNG_00042

104. L-Lyxose transport via proton symport (periplasm) (LYXt2pp)
   hydron [periplasm] + L-lyxopyranose [periplasm] => hydron [cytosol] + L-lyxopyranose [cytosol]
   Genes: HGMBMBNG_04300

105. Lactose transport via proton aniport (periplasm) (LCTSt3ipp)
   hydron [periplasm] + lactose [cytosol] => hydron [cytosol] + lactose [periplasm]
   Genes: HGMBMBNG_02213 or HGMBMBNG_01587 or HGMBMBNG_03679

106. Lactose transport via proton symport (periplasm) (LCTStpp)
   hydron [periplasm] + lactose [periplasm] => hydron [cytosol] + lactose [cytosol]
   Genes: HGMBMBNG_03449

107. D-glucose transport in via proton symport (periplasm) (GLCt2pp)
   D-glucopyranose [periplasm] + hydron [periplasm] => D-glucopyranose [cytosol] + hydron [cytosol]
   Genes: HGMBMBNG_00797

108. xanthine transport in via proton symport (periplasm) (XANt2pp)
   hydron [periplasm] + 7H-xanthine [periplasm] => hydron [cytosol] + 7H-xanthine [cytosol]
   Genes: HGMBMBNG_00861 or HGMBMBNG_00052 or HGMBMBNG_00856

109. xanthine reversible transport (periplasm) (XANtpp)
   7H-xanthine [periplasm] <=> 7H-xanthine [cytosol]

110. guanine transport in via proton symport (periplasm) (GUAt2pp)
   guanine [periplasm] + hydron [periplasm] => guanine [cytosol] + hydron [cytosol]
   Genes: HGMBMBNG_00052

111. Guanine transport via diffusion (periplasm) (GUAtpp)
   guanine [periplasm] <=> guanine [cytosol]
   Genes: HGMBMBNG_00859 or HGMBMBNG_04095

112. formate transport via proton symport (uptake only, periplasm) (FORt2pp)
   formate [periplasm] + hydron [periplasm] => formate [cytosol] + hydron [cytosol]
   Genes: HGMBMBNG_02872 or HGMBMBNG_01255

113. formate transport via diffusion (cytoplasm to periplasm) (FORtppi)
   formate [cytosol] => formate [periplasm]
   Genes: HGMBMBNG_02872 or HGMBMBNG_01255

114. manganese (Mn+2) transport in via proton symport (periplasm) (MNt2pp)
   hydron [periplasm] + manganese(2+) [periplasm] => hydron [cytosol] + manganese(2+) [cytosol]
   Genes: HGMBMBNG_01355

115. L-homoserineserine efflux via proton symport (HOMt2pp)
   hydron [periplasm] + L-homoserine [cytosol] => hydron [cytosol] + L-homoserine [periplasm]
   Genes: HGMBMBNG_02963 or HGMBMBNG_04387

116. uracil transport in via proton symport (periplasm) (URAt2pp)
   hydron [periplasm] + uracil [periplasm] => hydron [cytosol] + uracil [cytosol]
   Genes: HGMBMBNG_01250 or HGMBMBNG_02770

117. uracil export via facillitated diffusion (periplasm) (URAtpp)
   uracil [cytosol] => uracil [periplasm]

118. guanosine transport in via proton symport (periplasm) (GSNt2pp)
   guanosine [periplasm] + hydron [periplasm] => guanosine [cytosol] + hydron [cytosol]
   Genes: HGMBMBNG_00776

119. guanosine transport out via proton antiport (periplasm) (GSNt3pp)
   guanosine [cytosol] + hydron [periplasm] => guanosine [periplasm] + hydron [cytosol]
   Genes: HGMBMBNG_00042

120. Glycine betaine transport via proton symport (periplasm) (GLYBt2pp)
   glycine betaine [periplasm] + hydron [periplasm] => glycine betaine [cytosol] + hydron [cytosol]
   Genes: HGMBMBNG_01960 or HGMBMBNG_04047

121. Glycine betaine transport via proton antiport (periplasm) (GLYBt3pp)
   glycine betaine [cytosol] + hydron [periplasm] => glycine betaine [periplasm] + hydron [cytosol]
   Genes: GAP

122. Glycine betaine transport via ABC system (periplasm) (GLYBabcpp)
   ATP(4-) [cytosol] + glycine betaine [periplasm] + water [cytosol] => ADP(3-) [cytosol] + glycine betaine [cytosol] + hydron [cytosol] + hydrogenphosphate [cytosol]
   Genes: (HGMBMBNG_01625 and HGMBMBNG_01627 and HGMBMBNG_01626 and HGMBMBNG_01628) or (HGMBMBNG_01094 and HGMBMBNG_01092 and HGMBMBNG_01093)

123. D-galactonate transport via proton symport (periplasm) (GALCTNt2pp)
   D-galactonate [periplasm] + hydron [periplasm] => D-galactonate [cytosol] + hydron [cytosol]
   Genes: HGMBMBNG_00013

124. D-serine transport in via proton symport (periplasm) (DSERt2pp)
   hydron [periplasm] + D-serine [periplasm] => hydron [cytosol] + D-serine [cytosol]
   Genes: HGMBMBNG_03938

125. L-threonine efflux transport via proton antiport (periplasm) (THRt2pp)
   hydron [periplasm] + L-threonine zwitterion [cytosol] => hydron [cytosol] + L-threonine zwitterion [periplasm]
   Genes: HGMBMBNG_02963 or HGMBMBNG_04388

126. L-threonine transport via ABC system (periplasm) (THRabcpp)
   ATP(4-) [cytosol] + water [cytosol] + L-threonine zwitterion [periplasm] => ADP(3-) [cytosol] + hydron [cytosol] + hydrogenphosphate [cytosol] + L-threonine zwitterion [cytosol]
   Genes: HGMBMBNG_00290 and HGMBMBNG_00291 and HGMBMBNG_00284 and HGMBMBNG_00289 and HGMBMBNG_00292

127. L-threonine  via sodium symport (periplasm) (THRt4pp)
   sodium(1+) [periplasm] + L-threonine zwitterion [periplasm] => sodium(1+) [cytosol] + L-threonine zwitterion [cytosol]
   Genes: HGMBMBNG_00650

128. L-threonine reversible transport via proton symport (periplasm) (THRt2rpp)
   hydron [periplasm] + L-threonine zwitterion [periplasm] => hydron [cytosol] + L-threonine zwitterion [cytosol]
   Genes: HGMBMBNG_00621

129. Orotate transport via proton symport (2 H) (periplasm) (OROTt2_2pp)
   2 hydron [periplasm] + orotate [periplasm] => 2 hydron [cytosol] + orotate [cytosol]
   Genes: HGMBMBNG_00187

130. D-Malate transport via proton symport (2 H) (periplasm) (MALDt2_2pp)
   2 hydron [periplasm] + (R)-malate(2-) [periplasm] => 2 hydron [cytosol] + (R)-malate(2-) [cytosol]
   Genes: HGMBMBNG_00187

131. choline transport via proton symport (periplasm) (CHLt2pp)
   choline [periplasm] + hydron [periplasm] => choline [cytosol] + hydron [cytosol]
   Genes: HGMBMBNG_03476 or HGMBMBNG_01960

132. choline transport via proton antiport (periplasm) (CHLt3pp)
   choline [cytosol] + hydron [periplasm] => choline [periplasm] + hydron [cytosol]
   Genes: GAP

133. choline transport via ABC system (periplasm) (CHLabcpp)
   ATP(4-) [cytosol] + choline [periplasm] + water [cytosol] => ADP(3-) [cytosol] + choline [cytosol] + hydron [cytosol] + hydrogenphosphate [cytosol]
   Genes: HGMBMBNG_01627 and HGMBMBNG_01628 and HGMBMBNG_01625 and HGMBMBNG_01626

134. L-phenylalanine transport out (periplasm) (PHEtipp)
   L-phenylalanine zwitterion [cytosol] => L-phenylalanine zwitterion [periplasm]
   Genes: HGMBMBNG_02279

135. L-tyrosine transport out (periplasm) (TYRtipp)
   L-tyrosine [cytosol] => L-tyrosine [periplasm]
   Genes: HGMBMBNG_02279

136. L-tryptophan transport out (periplasm) (TRPtipp)
   L-tryptophan zwitterion [cytosol] => L-tryptophan zwitterion [periplasm]
   Genes: HGMBMBNG_02279

137. taurine transport via ABC system (periplasm) (TAURabcpp), EC 3.6.3.36
   ATP(4-) [cytosol] + water [cytosol] + taurine [periplasm] => ADP(3-) [cytosol] + hydron [cytosol] + hydrogenphosphate [cytosol] + taurine [cytosol]
   Genes: HGMBMBNG_03431 and HGMBMBNG_03429 and HGMBMBNG_03430

138. NMN transport via NMN glycohydrolase (periplasm) (NMNt7pp), EC 3.2.2.14
   water [cytosol] + NMN(-) [periplasm] => hydron [cytosol] + nicotinamide [cytosol] + D-ribofuranose 5-phosphate(2-) [cytosol]

139. thiamine transport via ABC system (periplasm) (THMabcpp)
   ATP(4-) [cytosol] + water [cytosol] + thiamine(1+) [periplasm] => ADP(3-) [cytosol] + hydron [cytosol] + hydrogenphosphate [cytosol] + thiamine(1+) [cytosol]
   Genes: HGMBMBNG_03684 and HGMBMBNG_03682 and HGMBMBNG_03683

140. trehalose transport via PEP:Pyr PTS (periplasm) (TREptspp), EC 2.7.1.69
   phosphonatoenolpyruvate [cytosol] + alpha,alpha-trehalose [periplasm] => pyruvate [cytosol] + alpha,alpha-trehalose 6-phosphate(2-) [cytosol]
   Genes: HGMBMBNG_01330 and HGMBMBNG_03911 and HGMBMBNG_01331 and HGMBMBNG_01332

141. D-xylose transport via ABC system (periplasm) (XYLabcpp)
   ATP(4-) [cytosol] + water [cytosol] + D-xylopyranose [periplasm] => ADP(3-) [cytosol] + hydron [cytosol] + hydrogenphosphate [cytosol] + D-xylopyranose [cytosol]
   Genes: HGMBMBNG_00141 and HGMBMBNG_00143 and HGMBMBNG_00142

142. Cob(1)alamin transport via ABC system (periplasm) (CBL1abcpp), EC 3.6.3.33
   ATP(4-) [cytosol] + cob(I)alamin(1-) [periplasm] + water [cytosol] => ADP(3-) [cytosol] + cob(I)alamin(1-) [cytosol] + hydron [cytosol] + hydrogenphosphate [cytosol]
   Genes: HGMBMBNG_02042 and HGMBMBNG_03595 and HGMBMBNG_02040

143. N-Acetyl-D-glucosamine transport via PEP:Pyr PTS  (periplasm) (ACGAptspp)
   N-acetyl-D-glucosamine [periplasm] + phosphonatoenolpyruvate [cytosol] => N-acetyl-D-glucosamine 6-phosphate(2-) [cytosol] + pyruvate [cytosol]
   Genes: (HGMBMBNG_01331 and HGMBMBNG_01330 and HGMBMBNG_01332 and HGMBMBNG_02617) or (HGMBMBNG_01332 and HGMBMBNG_01331 and HGMBMBNG_03139)

144. N-acetyl-D-mannosamine transport via PTS  (periplasm) (ACMANAptspp)
   N-acetyl-D-mannosamine [periplasm] + phosphonatoenolpyruvate [cytosol] => N-acetyl-D-mannopyranosamine 6-phosphate(2-) [cytosol] + pyruvate [cytosol]
   Genes: HGMBMBNG_01332 and HGMBMBNG_01942 and HGMBMBNG_01331 and HGMBMBNG_01943 and HGMBMBNG_01941

145. M-diaminopimelic acid ABC transport (periplasm) (DAPabcpp)
   meso-2,6-diaminopimelic acid dizwitterion [periplasm] + ATP(4-) [cytosol] + water [cytosol] => meso-2,6-diaminopimelic acid dizwitterion [cytosol] + ADP(3-) [cytosol] + hydron [cytosol] + hydrogenphosphate [cytosol]

146. Na+/Acetate symport (periplasm) (ACt4pp)
   acetate [periplasm] + sodium(1+) [periplasm] => acetate [cytosol] + sodium(1+) [cytosol]
   Genes: HGMBMBNG_04092

147. Dihydroxyacetone transport via facilitated diffusion (periplasm) (DHAtpp)
   dihydroxyacetone [periplasm] <=> dihydroxyacetone [cytosol]

148. D-allose transport via ABC system (periplasm) (ALLabcpp)
   aldehydo-D-allose [periplasm] + ATP(4-) [cytosol] + water [cytosol] => ADP(3-) [cytosol] + aldehydo-D-allose [cytosol] + hydron [cytosol] + hydrogenphosphate [cytosol]
   Genes: HGMBMBNG_04070 and HGMBMBNG_04069 and HGMBMBNG_04071

149. L-aspartate transport via ABC system (periplasm) (ASPabcpp), EC 3.6.3.21
   L-aspartate(1-) [periplasm] + ATP(4-) [cytosol] + water [cytosol] => ADP(3-) [cytosol] + L-aspartate(1-) [cytosol] + hydron [cytosol] + hydrogenphosphate [cytosol]
   Genes: HGMBMBNG_03160 and HGMBMBNG_03162 and HGMBMBNG_03159 and HGMBMBNG_03161

150. Hypoxanthine transport (periplasm) (HYXNtpp)
   hypoxanthine [periplasm] <=> hypoxanthine [cytosol]
   Genes: HGMBMBNG_04095 or HGMBMBNG_00859

151. Nicotinic acid uptake (periplasm) (NACtpp)
   nicotinate [periplasm] => nicotinate [cytosol]

152. Carnitine/butyrobetaine antiporter (periplasm) (CRNt7pp)
   (R)-carnitine [periplasm] + 4-(trimethylammonio)butanoate [cytosol] => (R)-carnitine [cytosol] + 4-(trimethylammonio)butanoate [periplasm]
   Genes: HGMBMBNG_03709

153. D-fructose transport via PEP:Pyr PTS (periplasm) (FRUptspp)
   beta-D-fructofuranose [periplasm] + phosphonatoenolpyruvate [cytosol] => beta-D-fructofuranose 1-phosphate(2-) [cytosol] + pyruvate [cytosol]
   Genes: HGMBMBNG_01332 and HGMBMBNG_01590 and HGMBMBNG_01588 and HGMBMBNG_01331

154. D-sorbitol transport via PEP:Pyr PTS (periplasm) (SBTptspp)
   phosphonatoenolpyruvate [cytosol] + D-glucitol [periplasm] => pyruvate [cytosol] + D-glucitol 6-phosphate(2-) [cytosol]
   Genes: HGMBMBNG_01331 and HGMBMBNG_01065 and HGMBMBNG_01066 and HGMBMBNG_01067 and HGMBMBNG_01332

155. butanesulfonate transport via ABC system (periplasm) (BUTSO3abcpp)
   ATP(4-) [cytosol] + butane-1-sulfonate [periplasm] + water [cytosol] => ADP(3-) [cytosol] + butane-1-sulfonate [cytosol] + hydron [cytosol] + hydrogenphosphate [cytosol]
   Genes: (HGMBMBNG_02842 and HGMBMBNG_02843 and HGMBMBNG_02840) or (HGMBMBNG_03430 and HGMBMBNG_03431 and HGMBMBNG_03429)

156. ethanesulfonate transport via ABC system (periplasm) (ETHSO3abcpp)
   ATP(4-) [cytosol] + ethanesulfonate [periplasm] + water [cytosol] => ADP(3-) [cytosol] + ethanesulfonate [cytosol] + hydron [cytosol] + hydrogenphosphate [cytosol]
   Genes: HGMBMBNG_02842 and HGMBMBNG_02843 and HGMBMBNG_02840

157. sulfoacetate transport via ABC system (periplasm) (SULFACabcpp)
   ATP(4-) [cytosol] + water [cytosol] + sulfonatoacetate [periplasm] => ADP(3-) [cytosol] + hydron [cytosol] + hydrogenphosphate [cytosol] + sulfonatoacetate [cytosol]
   Genes: HGMBMBNG_02842 and HGMBMBNG_02843 and HGMBMBNG_02840

158. protoheme transport via ABC system (periplasm) (PHEMEabcpp), EC 3.6.3.41
   ATP(4-) [cytosol] + water [cytosol] + ferroheme b(2-) [cytosol] => ADP(3-) [cytosol] + hydron [cytosol] + ferroheme b(2-) [periplasm] + hydrogenphosphate [cytosol]
   Genes: HGMBMBNG_01560 and HGMBMBNG_01559 and HGMBMBNG_01561 and HGMBMBNG_01558 and HGMBMBNG_01557

159. L-methionine S-oxide transport via ABC system (periplasm) (METSOX1abcpp)
   ATP(4-) [cytosol] + water [cytosol] + L-methionine (S)-S-oxide [periplasm] => ADP(3-) [cytosol] + hydron [cytosol] + L-methionine (S)-S-oxide [cytosol] + hydrogenphosphate [cytosol]